One subsystem of iYL1228 strain model KP9721, a genome-scale metabolic model of Klebsiella pneumoniae strain KP9721: 8 reactions and 13 genes.

1. Benzoate 1,2-dioxygenase, EC 1.14.12.10
   Benzoate + H+ + NADH + O2 → Cis-1,2-Dihydroxycyclohexa-3,5-diene-1-carboxylate + NAD+  (cytosol)
   Genes: KPN_01870 and KPN_01872 and KPN_01871

2. 1,2-dihydrodihydroxybenzoate dehydrogenase, EC 1.3.1.25
   Cis-1,2-Dihydroxycyclohexa-3,5-diene-1-carboxylate + NAD+ → Catechol + CO2 + NADH  (cytosol)
   Genes: KPN_01869

3. Catechol 1,2-dioxygenase;, EC 1.13.11.1
   Catechol + O2 → Cis,cis-Muconate + 2 H+  (cytosol)
   Genes: KPN_01873

4. Muconate cycloisomerase, EC 5.5.1.1
   Cis,cis-Muconate + H+ ⇌ Mucolactone  (cytosol)
   Genes: KPN_01875

5. Mucolactone isomerase, EC 5.3.3.4
   Mucolactone ⇌ 5-Oxo-4,5-dihydrofuran-2-acetate  (cytosol)
   Genes: KPN_01874

6. 3-oxoadipate enol-lactone hydrolase, EC 3.1.1.24
   5-Oxo-4,5-dihydrofuran-2-acetate + H2O → 3-Oxoadipate + H+  (cytosol)
   Genes: KPN_01542

7. 3-oxoadipate CoA-transferase, EC 2.8.3.6
   3-Oxoadipate + Succinyl-CoA → 3-Oxoadipyl-CoA + Succinate  (cytosol)
   Genes: KPN_01538 and KPN_01539

8. 3-oxoadipyl-CoA thiolase, EC 2.3.1.16, 2.3.1.174
   CoA + 3-Oxoadipyl-CoA → Acetyl-CoA + Succinyl-CoA  (cytosol)
   Genes: yqeF or KPN_01540 or KPN_02055

Genes: KPN_01538, KPN_01539, yqeF, KPN_01540, KPN_02055, KPN_01870, KPN_01872, KPN_01871, KPN_01869, KPN_01873, KPN_01875, KPN_01874, KPN_01542

Subsystem: Benzoate degradation